AGORA2 Staphylococcus aureus subsp aureus 091751: Phenylalanine metabolism
Organism: Staphylococcus aureus subsp aureus 091751
11 reactions and 11 genes.

- D-Erythrose 4-phosphate + H2O + Phosphoenolpyruvate -> 2-Dehydro-3-deoxy-D-arabino-heptonate 7-phosphate + phosphate in the cytosol. 3-deoxy-D-arabino-heptulosonate 7-phosphate synthetase (EC 4.1.2.15), encoded by S091751_RS12685 and unknown genes.
- 2-Dehydro-3-deoxy-D-arabino-heptonate 7-phosphate -> 3-Dehydroquinate + phosphate in the cytosol. 3-dehydroquinate synthase (EC 4.2.3.4), encoded by S091751_RS04520.
- 3-Dehydroquinate -> 3-Dehydroshikimate + H2O in the cytosol. 3-dehydroquinate dehydratase, irreversible (EC 4.2.1.10), encoded by S091751_RS12865.
- 3-Dehydroshikimate + H+ + NADPH <-> NADP+ + Shikimate in the cytosol. shikimate dehydrogenase (EC 1.1.1.25), encoded by S091751_RS06715.
- ATP + Shikimate -> ADP + H+ + Shikimate 5-phosphate in the cytosol. shikimate kinase (EC 2.7.1.71), encoded by 1137129.3.504_1.peg.
- Phosphoenolpyruvate + Shikimate 5-phosphate <-> 5-O-(1-Carboxyvinyl)-3-phosphoshikimate + phosphate in the cytosol. 3-phosphoshikimate 1-carboxyvinyltransferase (EC 2.5.1.19), encoded by 1137129.3.2156_6.peg.
- 5-O-(1-Carboxyvinyl)-3-phosphoshikimate -> chorismate + phosphate in the cytosol. chorismate synthase (EC 4.2.3.5), encoded by 1137129.3.1.peg.
- chorismate -> Prephenate in the cytosol. chorismate mutase (EC 5.4.99.5), encoded by 1137129.3.1666_10.peg.
- L-Arogenate + Oxaloacetate <-> L-aspartate + Prephenate in the cytosol. L-arogenate:2-oxoglutarate aminotransferase (EC 2.6.1.57), encoded by 1137129.3.1473_21.peg or 1137129.3.974_17.peg.
- H+ + Prephenate -> CO2 + H2O + keto-phenylpyruvate in the cytosol. prephenate dehydratase (EC 4.2.1.51), encoded by 1137129.3.1442_13.peg.
- 2-Oxoglutarate + L-phenylalanine <-> L-glutamate + keto-phenylpyruvate in the cytosol. Phenylalanine Transaminase (EC 2.6.1.1, 2.6.1.42, 2.6.1.5, 2.6.1.57, 2.6.1.58, 2.6.1.9), encoded by 1137129.3.1473_21.peg or 1137129.3.974_17.peg.

Genes: 1137129.3.1666_10.peg, 1137129.3.1.peg, S091751_RS12685, S091751_RS04520, S091751_RS12865, 1137129.3.1473_21.peg, 1137129.3.974_17.peg, 1137129.3.1442_13.peg, 1137129.3.2156_6.peg, S091751_RS06715, 1137129.3.504_1.peg